Cofactor and Prosthetic Group Biosynthesis in an organism or community that the file does not name
Subsystem of SRR9206319.asm1 (Gibbons-Lab/2021_microbiome_course_data), a genome-scale metabolic model of an organism or community that the file does not name. It holds 125 reactions and 101 genes.
The model file names no subsystems; reactions are grouped by the subsystem or pathway that their identifiers have in BiGG, VMH, KEGG or MetaCyc, so a group may be only a fragment of its pathway.

1. 4-amino-4-deoxychorismate synthase, EC 2.6.1.85
   Chorismate + L-Glutamine => 4-amino-4-deoxychorismate + L-Glutamate  (cytosol)
   Genes: k141_436_27 or k141_436_28 or (k141_41_4 and k141_436_27) or (k141_436_27 and k141_436_28)

2. 4-aminobenzoate synthase, EC 4.1.3.38
   4-amino-4-deoxychorismate => 4-Aminobenzoate + H+ + Pyruvate  (cytosol)
   Genes: k141_329_7 or k141_41_4 or k141_436_27

3. Dihydropteroate synthase, EC 2.5.1.15
   4-Aminobenzoate + 6-hydroxymethyl-dihydropterin pyrophosphate => Dihydropteroate + Diphosphate  (cytosol)
   Genes: k141_276_6

4. Dihydrofolate synthase, EC 6.3.2.12, 6.3.2.17
   ATP + Dihydropteroate + L-Glutamate => ADP + 7,8-Dihydrofolate + H+ + Phosphate  (cytosol)
   Genes: k141_257_88

5. Dihydrofolate reductase, EC 1.5.1.3
   7,8-Dihydrofolate + H+ + NADPH <=> NADP+ + 5,6,7,8-Tetrahydrofolate  (cytosol)
   Genes: k141_367_47 or k141_367_48 or k141_437_2

6. 1-deoxy-D-xylulose 5-phosphate synthase, EC 2.2.1.7
   Glyceraldehyde 3-phosphate + H+ + Pyruvate => CO2 + 1-deoxy-D-xylulose 5-phosphate  (cytosol)
   Genes: k141_586_27

7. 1-deoxy-D-xylulose reductoisomerase, EC 1.1.1.267
   1-deoxy-D-xylulose 5-phosphate + H+ + NADPH => 2-C-methyl-D-erythritol 4-phosphate + NADP+  (cytosol)
   Genes: k141_599_4

8. 2-C-methyl-D-erythritol 4-phosphate cytidylyltransferase, EC 2.7.7.60
   2-C-methyl-D-erythritol 4-phosphate + CTP + H+ => 4-(cytidine 5'-diphospho)-2-C-methyl-D-erythritol + Diphosphate  (cytosol)
   Genes: k141_232_2 or k141_389_41

9. 4-(cytidine 5'-diphospho)-2-C-methyl-D-erythritol kinase, EC 2.7.1.148
   4-(cytidine 5'-diphospho)-2-C-methyl-D-erythritol + ATP => 2-phospho-4-(cytidine 5'-diphospho)-2-C-methyl-D-erythritol + ADP + H+  (cytosol)
   Genes: k141_402_18

10. 2-C-methyl-D-erythritol 2,4-cyclodiphosphate synthase, EC 4.6.1.12
   2-phospho-4-(cytidine 5'-diphospho)-2-C-methyl-D-erythritol => 2-C-methyl-D-erythritol 2,4-cyclodiphosphate + CMP  (cytosol)
   Genes: k141_232_2

11. 2C-methyl-D-erythritol 2,4 cyclodiphosphate dehydratase
   2-C-methyl-D-erythritol 2,4-cyclodiphosphate + NADH => 1-hydroxy-2-methyl-2-(E)-butenyl 4-diphosphate + H2O + NAD+  (cytosol)
   Genes: k141_409_82

12. 1-hydroxy-2-methyl-2-(E)-butenyl 4-diphosphate reductase (dmpp), EC 1.17.1.2
   1-hydroxy-2-methyl-2-(E)-butenyl 4-diphosphate + H+ + NADH => Dimethylallyl diphosphate + H2O + NAD+  (cytosol)
   Genes: k141_226_6 or k141_367_33

13. Dimethylallyltranstransferase, EC 2.5.1.1
   Dimethylallyl diphosphate + Isopentenyl diphosphate => Geranyl diphosphate + Diphosphate  (cytosol)
   Genes: k141_367_37 or k141_407_10

14. Geranyltranstransferase, EC 2.5.1.10
   Geranyl diphosphate + Isopentenyl diphosphate => Farnesyl diphosphate + Diphosphate  (cytosol)
   Genes: k141_367_37 or k141_407_10 or k141_569_38

15. Octaprenyl pyrophosphate synthase, EC 2.5.1.90
   Farnesyl diphosphate + 5 Isopentenyl diphosphate => All-trans-Octaprenyl diphosphate + 5 Diphosphate  (cytosol)
   Genes: k141_407_10

16. 1,4-dihydroxy-2-naphthoate octaprenyltransferase, EC 2.5.1.74
   1,4-Dihydroxy-2-naphthoate + H+ + All-trans-Octaprenyl diphosphate => 2-Demethylmenaquinol 8 + CO2 + Diphosphate  (cytosol)
   Genes: k141_367_67

17. S-adenosylmethione:2-demthylmenaquinole methyltransferase (menaquinone 8), EC 2.1.1.163
   2-Demethylmenaquinol 8 + S-Adenosyl-L-methionine => S-Adenosyl-L-homocysteine + H+ + Menaquinol 8  (cytosol)
   Genes: k141_152_54

18. Undecaprenyl diphosphate synthase, EC 2.5.1.31
   Farnesyl diphosphate + 8 Isopentenyl diphosphate + H+ => 8 Diphosphate + Undecaprenyl diphosphate  (cytosol)
   Genes: k141_569_38 or (k141_407_10 and k141_569_38)

19. 1-hydroxy-2-methyl-2-(E)-butenyl 4-diphosphate reductase (ipdp), EC 1.17.1.2
   1-hydroxy-2-methyl-2-(E)-butenyl 4-diphosphate + H+ + NADH => H2O + Isopentenyl diphosphate + NAD+  (cytosol)
   Genes: k141_226_6

20. Pyridoxine 5'-phosphate synthase
   1-deoxy-D-xylulose 5-phosphate + NAD+ + O-Phospho-4-hydroxy-L-threonine => CO2 + 2 H2O + H+ + NADH + Pyridoxine 5'-phosphate + Phosphate  (cytosol)
   Genes: k141_389_46 or k141_405_7 or (k141_389_46 and k141_405_7)

21. Pyridoxine 5'-phosphate oxidase, EC 1.4.3.5
   O2 + Pyridoxine 5'-phosphate => Hydrogen peroxide + Pyridoxal 5'-phosphate  (cytosol)
   Genes: k141_173_3

22. D-alanine transaminase
   D-Alanine + Pyridoxal 5'-phosphate => Pyridoxamine 5'-phosphate + Pyruvate  (cytosol)
   Genes: k141_269_31

23. Hypothetical enyme, EC 3.1.3.74
   H2O + Pyridoxamine 5'-phosphate => Phosphate + Pyridoxamine  (cytosol)

24. Pyridoxamine kinase, EC 2.7.1.35
   ATP + Pyridoxamine => ADP + H+ + Pyridoxamine 5'-phosphate  (cytosol)
   Genes: k141_432_1 or k141_486_1

25. Pyridoxamine 5'-phosphate oxidase, EC 1.4.3.5
   H2O + O2 + Pyridoxamine 5'-phosphate => Hydrogen peroxide + Ammonium + Pyridoxal 5'-phosphate  (cytosol)
   Genes: k141_173_3

26. Alanine transaminase
   L-Alanine + Pyridoxal 5'-phosphate => Pyridoxamine 5'-phosphate + Pyruvate  (cytosol)
   Genes: k141_269_31

27. Pyridoxal 5-phosphate phosphatase, EC 3.1.3.74
   H2O + Pyridoxal 5'-phosphate => Phosphate + Pyridoxal  (cytosol)
   Genes: k141_90_5

28. Pyridoxal kinase, EC 2.7.1.35
   ATP + Pyridoxal => ADP + H+ + Pyridoxal 5'-phosphate  (cytosol)
   Genes: k141_486_1

29. Pyridoxine 5-phosphate phosphatase, EC 3.1.3.74
   H2O + Pyridoxine 5'-phosphate => Phosphate + Pyridoxine  (cytosol)
   Genes: k141_90_5

30. Pyridoxine kinase, EC 2.7.1.35
   ATP + Pyridoxine => ADP + H+ + Pyridoxine 5'-phosphate  (cytosol)
   Genes: k141_432_1 or k141_486_1

31. Thiazole phosphate synthesis
   ATP + L-Cysteine + 1-deoxy-D-xylulose 5-phosphate + L-Tyrosine => 4-Hydroxy-benzyl alcohol + 4-Methyl-5-(2-phosphoethyl)-thiazole + L-Alanine + AMP + CO2 + H2O + H+ + Diphosphate  (cytosol)
   Genes: k141_310_10 or k141_382_17 or k141_382_21 or k141_497_20 or (k141_310_10 and k141_382_17) or (k141_310_10 and k141_382_21) or (k141_382_17 and k141_382_20 and k141_382_21) or (k141_382_15 and k141_382_17 and k141_382_20 and k141_382_21)

32. Thiamine-phosphate diphosphorylase, EC 2.5.1.3
   2-Methyl-4-amino-5-hydroxymethylpyrimidine diphosphate + 4-Methyl-5-(2-phosphoethyl)-thiazole + H+ => Diphosphate + Thiamin monophosphate  (cytosol)
   Genes: k141_382_16 or k141_486_1

33. Thiamine-phosphate kinase, EC 2.7.4.16
   ATP + Thiamin monophosphate => ADP + Thiamine diphosphate  (cytosol)
   Genes: k141_548_6

34. 2-oxoglutarate decarboxylase, EC 4.1.1.71
   2-Oxoglutarate + H+ + Thiamine diphosphate => CO2 + Succinate semialdehyde-thiamin diphosphate anion  (cytosol)
   Genes: k141_90_7

35. 2-succinyl-6-hydroxy-2,4-cyclohexadiene 1-carboxylate synthase
   Isochorismate + Succinate semialdehyde-thiamin diphosphate anion => 2-Succinyl-6-hydroxy-2,4-cyclohexadiene-1-carboxylate + Pyruvate + Thiamine diphosphate  (cytosol)
   Genes: k141_90_7

36. O-succinylbenzoate-CoA synthase, EC 4.2.1.113
   2-Succinyl-6-hydroxy-2,4-cyclohexadiene-1-carboxylate => H2O + O-Succinylbenzoate  (cytosol)

37. O-succinylbenzoate-CoA ligase, EC 6.2.1.26
   ATP + CoA + O-Succinylbenzoate => AMP + Diphosphate + O-Succinylbenzoyl-CoA  (cytosol)
   Genes: k141_303_5

38. 1,4-dihydroxy-2-napthoyl-CoA synthase
   H+ + O-Succinylbenzoyl-CoA => 1,4-dihydroxy-2-napthoyl-CoA + H2O  (cytosol)
   Genes: k141_90_8

39. 1,4-dihydroxy-2-napthoyl-CoA thioesterase
   1,4-dihydroxy-2-napthoyl-CoA + H2O => CoA + 1,4-Dihydroxy-2-naphthoate + H+  (cytosol)
   Genes: k141_90_5

40. Naphthoate synthase, EC 4.1.3.36
   O-Succinylbenzoyl-CoA => CoA + 1,4-Dihydroxy-2-naphthoate  (cytosol)
   Genes: k141_90_8

41. Thiamin pyrophosphatase, EC 3.6.1.-, 3.6.1.15
   H2O + Thiamine diphosphate => H+ + Phosphate + Thiamin monophosphate  (cytosol)
   Genes: k141_287_3

42. 8-amino-7-oxononanoate synthase, EC 2.3.1.47
   L-Alanine + H+ + Pimeloyl-CoA <=> 8-Amino-7-oxononanoate + CO2 + CoA  (cytosol)
   Genes: k141_51_25 or k141_578_5

43. Adenosylmethionine-8-amino-7-oxononanoate transaminase, EC 2.6.1.62
   8-Amino-7-oxononanoate + S-Adenosyl-L-methionine <=> S-Adenosyl-4-methylthio-2-oxobutanoate + 7,8-Diaminononanoate  (cytosol)
   Genes: k141_578_4

44. Dethiobiotin synthase, EC 6.3.3.3
   ATP + CO2 + 7,8-Diaminononanoate => ADP + Dethiobiotin + 3 H+ + Phosphate  (cytosol)
   Genes: k141_578_8

45. Biotin synthase (ala-L producing)
   L-Cysteine + Dethiobiotin <=> L-Alanine + Biotin + 2 H+  (cytosol)
   Genes: k141_578_4

46. Biotin synthase, EC 2.8.1.6
   Dethiobiotin + 2 Sulfur <=> Biotin + Hydrogen sulfide  (cytosol)
   Genes: k141_497_21 or k141_578_4

47. Biotin synthase, EC 2.8.1.6
   S-Adenosyl-L-methionine + Dethiobiotin + Sulfur => Biotin + 5'-Deoxyadenosine + H+ + L-Methionine  (cytosol)
   Genes: k141_578_4

48. 5'-deoxyadenosine nuclosidase
   5'-Deoxyadenosine + H2O => 5'-deoxyribose + Adenine  (cytosol)

49. DTBTST
   2 S-Adenosyl-L-methionine + Dethiobiotin + Sulfur => Biotin + 2 5'-Deoxyadenosine + 2 L-Methionine  (cytosol)
   Genes: k141_578_4

50. Glutamyl-tRNA synthetase, EC 6.1.1.17, 6.1.1.24
   ATP + L-Glutamate + TRNA (Glu) => AMP + L-Glutamyl-tRNA(Glu) + Diphosphate  (cytosol)
   Genes: k141_500_13 or k141_556_24

51. Glutamyl-tRNA reductase, EC 1.2.1.70
   L-Glutamyl-tRNA(Glu) + H+ + NADPH => L-Glutamate 1-semialdehyde + NADP+ + TRNA (Glu)  (cytosol)

52. Glutamate-1-semialdehyde aminotransferase, EC 5.4.3.8
   L-Glutamate 1-semialdehyde <=> 5-Amino-4-oxopentanoate  (cytosol)

53. Porphobilinogen synthase, EC 4.2.1.24
   2 5-Amino-4-oxopentanoate => 2 H2O + H+ + Porphobilinogen  (cytosol)

54. Hydroxymethylbilane synthase, EC 2.5.1.61, 4.3.1.8
   H2O + 4 Porphobilinogen => Hydroxymethylbilane + 4 Ammonium  (cytosol)

55. Uroporphyrinogen-III synthase, EC 4.2.1.75
   Hydroxymethylbilane => H2O + Uroporphyrinogen III  (cytosol)

56. Uroporphyrinogen methyltransferase, EC 2.1.1.107
   2 S-Adenosyl-L-methionine + Uroporphyrinogen III => 2 S-Adenosyl-L-homocysteine + Dihydrosirohydrochlorin + H+  (cytosol)
   Genes: k141_200_5

57. Sirohydrochlorin dehydrogenase (NAD), EC 1.3.1.76
   Dihydrosirohydrochlorin + NAD+ => H+ + NADH + Sirohydrochlorin  (cytosol)
   Genes: k141_200_5

58. Sirohydrochlorin ferrochelatase, EC 4.99.1.4
   Fe2+ + Sirohydrochlorin => 3 H+ + Siroheme  (cytosol)
   Genes: k141_200_5

59. Uroporphyrinogen decarboxylase (uroporphyrinogen III), EC 4.1.1.37
   4 H+ + Uroporphyrinogen III => 4 CO2 + Coproporphyrinogen III  (cytosol)
   Genes: k141_344_23

60. Coproporphyrinogen oxidase (O2 required), EC 1.3.3.3
   Coproporphyrinogen III + 2 H+ + O2 => 2 CO2 + 2 H2O + Protoporphyrinogen IX  (cytosol)
   Genes: k141_50_1

61. Protoporphyrinogen oxidase (aerobic), EC 1.3.3.4
   1.5 O2 + Protoporphyrinogen IX => 3 H2O + Protoporphyrin  (cytosol)
   Genes: k141_569_42

62. Ferrochelatase, EC 4.99.1.1
   Fe2+ + Protoporphyrin => 2 H+ + Protoheme  (cytosol)

63. Oxygen Independent coproporphyrinogen-III oxidase, EC 1.3.98.3, 1.3.99.22
   2 S-Adenosyl-L-methionine + Coproporphyrinogen III => 2 CO2 + 2 5'-Deoxyadenosine + 2 L-Methionine + Protoporphyrinogen IX  (cytosol)
   Genes: k141_50_1

64. O-Phospho-4-hydroxy-L-threonine:2-oxoglutarate aminotransferase, EC 2.6.1.52
   L-Glutamate + 2-Oxo-3-hydroxy-4-phosphobutanoate <=> 2-Oxoglutarate + O-Phospho-4-hydroxy-L-threonine  (cytosol)
   Genes: k141_120_14

65. 2-succinyl-5-enolpyruvyl-6-hydroxy-3-cyclohexene-1-carboxylate synthase, EC 2.2.1.9
   2-Oxoglutarate + H+ + Isochorismate => 2-succinyl-5-enolpyruvyl-6-hydroxy-3-cyclohexene-1-carboxylate + CO2  (cytosol)
   Genes: k141_90_7

66. 2-succinyl-6-hydroxy-2,4-cyclohexadiene 1-carboxylate synthase, EC 4.2.99.20
   2-succinyl-5-enolpyruvyl-6-hydroxy-3-cyclohexene-1-carboxylate => 2-Succinyl-6-hydroxy-2,4-cyclohexadiene-1-carboxylate + Pyruvate  (cytosol)
   Genes: k141_90_7

67. 4-Hydroxy-L-threonine synthase, EC 4.2.3.1
   H2O + O-Phospho-4-hydroxy-L-threonine => 4-Hydroxy-L-threonine + Phosphate  (cytosol)
   Genes: k141_201_12

68. 4-Hydroxy-L-threonine kinase, EC 2.7.1
   4-Hydroxy-L-threonine + ATP => ADP + H+ + O-Phospho-4-hydroxy-L-threonine  (cytosol)

69. S-adenosylmethione:2-demethylmenaquinone methyltransferase
   2-Demethylmenaquinone 8 + S-Adenosyl-L-methionine => S-Adenosyl-L-homocysteine + H+ + Menaquinone 8  (cytosol)
   Genes: k141_152_54

70. L-aspartate oxidase
   L-Aspartate + Menaquinone 8 => H+ + Iminoaspartate + Menaquinol 8  (cytosol)
   Genes: k141_407_100

71. Quinolinate synthase, EC 2.5.1.72
   Dihydroxyacetone phosphate + Iminoaspartate => 2 H2O + Phosphate + Quinolinate  (cytosol)
   Genes: k141_287_4

72. Nicotinate-nucleotide diphosphorylase (carboxylating), EC 2.4.2.19
   2 H+ + 5-Phospho-alpha-D-ribose 1-diphosphate + Quinolinate => CO2 + Nicotinate D-ribonucleotide + Diphosphate  (cytosol)
   Genes: k141_579_46

73. 4-amino-2-methyl-5-phosphomethylpyrimidine synthetase
   5-amino-1-(5-phospho-D-ribosyl)imidazole + H2O + NAD+ => 4-Amino-2-methyl-5-phosphomethylpyrimidine + 2 Formate + 3 H+ + NADH  (cytosol)
   Genes: k141_382_18

74. Phosphomethylpyrimidine kinase, EC 2.7.4.7
   4-Amino-2-methyl-5-phosphomethylpyrimidine + ATP => 2-Methyl-4-amino-5-hydroxymethylpyrimidine diphosphate + ADP  (cytosol)
   Genes: k141_432_1 or k141_486_1

75. Aspartate 1-decarboxylase, EC 4.1.1.11, 4.1.1.15
   L-Aspartate + H+ => Beta-Alanine + CO2  (cytosol)
   Genes: k141_188_14 or k141_94_45

76. Pantothenate synthase, EC 6.3.2.1
   Beta-Alanine + ATP + (R)-Pantoate => AMP + H+ + (R)-Pantothenate + Diphosphate  (cytosol)
   Genes: k141_188_13

77. Pantothenate kinase, EC 2.7.1.33
   ATP + (R)-Pantothenate => D-4'-Phosphopantothenate + ADP + H+  (cytosol)

78. Phosphopantothenate-cysteine ligase, EC 6.3.2.5
   D-4'-Phosphopantothenate + CTP + L-Cysteine => N-((R)-4-Phosphopantothenoyl)-L-cysteine + CMP + H+ + Diphosphate  (cytosol)
   Genes: k141_257_94

79. Phosphopantothenoylcysteine decarboxylase, EC 4.1.1.36
   N-((R)-4-Phosphopantothenoyl)-L-cysteine + H+ => CO2 + Pantetheine 4'-phosphate  (cytosol)
   Genes: k141_257_94

80. Pantetheine-phosphate adenylyltransferase, EC 2.7.7.3
   ATP + H+ + Pantetheine 4'-phosphate => Dephospho-CoA + Diphosphate  (cytosol)
   Genes: k141_133_8

81. Dephospho-CoA kinase, EC 2.7.1.24
   ATP + Dephospho-CoA => ADP + CoA + H+  (cytosol)
   Genes: k141_19_14

82. L-aspartate oxidase
   L-Aspartate + Ubiquinone-8 => H+ + Iminoaspartate + Ubiquinol-8  (cytosol)
   Genes: k141_407_100

83. L-aspartate oxidase, EC 1.5.99
   L-Aspartate + Fumarate => H+ + Iminoaspartate + Succinate  (cytosol)
   Genes: k141_407_100

84. L-aspartate oxidase, EC 1.4.3.16
   L-Aspartate + O2 => Hydrogen peroxide + H+ + Iminoaspartate  (cytosol)
   Genes: k141_407_100

85. 6-carboxyhexanoate-CoA ligase, EC 6.2.1.14
   ATP + CoA + Pimelate => AMP + Pimeloyl-CoA + Diphosphate  (cytosol)

86. 3,4-Dihydroxy-2-butanone-4-phosphate synthase, EC 4.1.99.12
   D-Ribulose 5-phosphate => 3,4-dihydroxy-2-butanone 4-phosphate + Formate  (cytosol)
   Genes: k141_201_28

87. Riboflavin synthase, EC 2.5.1.78, 2.5.1.9
   4-(1-D-Ribitylamino)-5-aminouracil + 3,4-dihydroxy-2-butanone 4-phosphate => 6,7-Dimethyl-8-(1-D-ribityl)lumazine + 2 H2O + Phosphate  (cytosol)
   Genes: k141_152_68 or k141_556_18 or (k141_152_68 and k141_556_18)

88. Riboflavin synthase, EC 2.5.1.9
   2 6,7-Dimethyl-8-(1-D-ribityl)lumazine => 4-(1-D-Ribitylamino)-5-aminouracil + Riboflavin C17H20N4O6  (cytosol)
   Genes: k141_152_68 or k141_556_18 or (k141_152_68 and k141_556_18)

89. Riboflavin kinase, EC 2.7.1.26
   ATP + Riboflavin C17H20N4O6 => ADP + FMN C17H19N4O9P + H+  (cytosol)
   Genes: k141_409_69

90. FMN adenylyltransferase, EC 2.7.7.2
   ATP + FMN C17H19N4O9P + H+ => FAD + Diphosphate  (cytosol)
   Genes: k141_409_69

91. FMN reductase, EC 1.5.1.-, 1.5.1.38, 1.5.1.39
   FMN C17H19N4O9P + H+ + NADPH => Reduced FMN + NADP+  (cytosol)
   Genes: k141_221_25 or k141_269_25

92. 2 3 dihydroxybenzoylserine hydrolase
   2,3-dihydroxybenzoylserine + H2O => 2,3-Dihydroxybenzoate + L-Serine  (cytosol)

93. 2,3-dihydro-2,3-dihydroxybenzoate dehydrogenase, EC 1.3.1.28
   2,3-Dihydro-2,3-dihydroxybenzoate + NAD+ <=> 2,3-Dihydroxybenzoate + H+ + NADH  (cytosol)
   Genes: k141_404_43 or k141_437_2

94. 1-Deoxy-D-xylulose kinase, EC 2.7.1
   ATP + 1-deoxy-D-xylulose => ADP + 1-deoxy-D-xylulose 5-phosphate + H+  (cytosol)
   Genes: k141_486_10

95. Erythrose 4-phosphate dehydrogenase, EC 1.2.1.72
   D-Erythrose 4-phosphate + H2O + NAD+ <=> 4-Phospho-D-erythronate + 2 H+ + NADH  (cytosol)
   Genes: k141_227_7

96. Erythronate 4-phosphate (4per) dehydrogenase, EC 1.1.1.290
   4-Phospho-D-erythronate + NAD+ <=> H+ + NADH + 2-Oxo-3-hydroxy-4-phosphobutanoate  (cytosol)
   Genes: k141_173_5 or k141_416_8

97. GDP diphosphokinase, EC 2.7.6.5
   ATP + GDP => AMP + H+ + Guanosine 3',5'-bis(diphosphate)  (cytosol)
   Genes: k141_189_19 or k141_604_79

98. Guanosine-3',5'-bis(diphosphate) 3'-diphosphatase, EC 3.1.7.2
   H2O + Guanosine 3',5'-bis(diphosphate) => GDP + Diphosphate  (cytosol)
   Genes: k141_226_13 or k141_604_79

99. Glutathione oxidoreductase, EC 1.8.1.7
   Oxidized glutathione + H+ + NADPH <=> 2 Reduced glutathione + NADP+  (cytosol)
   Genes: k141_24_16 or k141_532_8

100. GTP cyclohydrolase I, EC 3.5.4.16
   GTP + H2O => 2-Amino-4-hydroxy-6-(erythro-1,2,3-trihydroxypropyl)dihydropteridine triphosphate + Formate + H+  (cytosol)
   Genes: k141_389_33

101. Dihydroneopterin triphosphate pyrophosphatase, EC 3.6.1.67
   2-Amino-4-hydroxy-6-(erythro-1,2,3-trihydroxypropyl)dihydropteridine triphosphate + H2O => Dihydroneopterin monophosphate + H+ + Diphosphate  (cytosol)
   Genes: k141_203_3 or k141_443_18 or k141_54_16

102. Dihydroneopterin monophosphate dephosphorylase, EC 3.6.1.-
   Dihydroneopterin monophosphate + H2O => Dihydroneopterin + Phosphate  (cytosol)
   Genes: k141_203_3 or k141_54_16 or k141_569_18

103. Dihydroneopterin aldolase reversible, EC 4.1.2.25
   Dihydroneopterin <=> 6-hydroxymethyl dihydropterin + Glycolaldehyde  (cytosol)
   Genes: k141_297_3 or k141_383_2

104. 6-hydroxymethyl-dihydropterin pyrophosphokinase, EC 2.7.6.3
   6-hydroxymethyl dihydropterin + ATP => 6-hydroxymethyl-dihydropterin pyrophosphate + AMP + H+  (cytosol)
   Genes: k141_407_47

105. GTP cyclohydrolase II (25drapp), EC 3.5.4.25
   GTP + 3 H2O => 2,5-Diamino-6-(ribosylamino)-4-(3H)-pyrimidinone 5'-phosphate + Formate + 2 H+ + Diphosphate  (cytosol)
   Genes: k141_201_28

106. Diaminohydroxyphosphoribosylaminopryrimidine deaminase (25drapp), EC 3.5.4.26
   2,5-Diamino-6-(ribosylamino)-4-(3H)-pyrimidinone 5'-phosphate + H2O + H+ => 5-Amino-6-(5'-phosphoribosylamino)uracil + Ammonium  (cytosol)
   Genes: k141_569_41

107. 5-amino-6-(5-phosphoribosylamino)uracil reductase, EC 1.1.1.193
   5-Amino-6-(5'-phosphoribosylamino)uracil + H+ + NADPH => 5-Amino-6-(5'-phosphoribitylamino)uracil + NADP+  (cytosol)
   Genes: k141_569_41

108. Pyrimidine phosphatase, EC 3.1.3.-, 3.1.3.104
   5-Amino-6-(5'-phosphoribitylamino)uracil + H2O => 4-(1-D-Ribitylamino)-5-aminouracil + Phosphate  (cytosol)
   Genes: k141_152_32 or (k141_152_68 and k141_556_18)

109. GTP diphosphokinase, EC 2.7.6.5
   ATP + GTP => AMP + Guanosine 3'-diphosphate 5'-triphosphate + H+  (cytosol)
   Genes: k141_189_19 or k141_604_79

110. Guanosine 3'-diphosphate 5'-triphosphate 3'-diphosphatase, EC 3.1.7.2
   Guanosine 3'-diphosphate 5'-triphosphate + H2O => GTP + Diphosphate  (cytosol)
   Genes: k141_226_13 or k141_604_79

111. Hydroxyethylthiazole kinase, EC 2.7.1.50
   4-Methyl-5-(2-hydroxyethyl)-thiazole + ATP => 4-Methyl-5-(2-phosphoethyl)-thiazole + ADP + H+  (cytosol)
   Genes: k141_382_16 or k141_497_20

112. Hydroxymethylpyrimidine kinase (ATP), EC 2.7.1.49
   4-Amino-5-hydroxymethyl-2-methylpyrimidine + ATP => 4-Amino-2-methyl-5-phosphomethylpyrimidine + ADP + H+  (cytosol)
   Genes: k141_486_1

113. Isochorismate synthase, EC 5.4.4.2
   Chorismate <=> Isochorismate  (cytosol)
   Genes: k141_90_6 or k141_90_7

114. Isochorismatase, EC 3.3.2.1
   H2O + Isochorismate => 2,3-Dihydro-2,3-dihydroxybenzoate + Pyruvate  (cytosol)

115. 3-methyl-2-oxobutanoate hydroxymethyltransferase, EC 2.1.2.11
   3-Methyl-2-oxobutanoate + H2O + 5,10-Methylenetetrahydrofolate => 2-Dehydropantoate + 5,6,7,8-Tetrahydrofolate  (cytosol)
   Genes: k141_36_3

116. 2-dehydropantoate 2-reductase, EC 1.1.1.169
   2-Dehydropantoate + H+ + NADPH => NADP+ + (R)-Pantoate  (cytosol)
   Genes: k141_367_24

117. NAD diphosphatase, EC 3.6.1.22, 3.6.1.9
   H2O + NAD+ => AMP + 2 H+ + NMN  (cytosol)
   Genes: k141_407_2 or k141_488_5 or k141_579_35

118. Nicotinamide-nucleotide adenylyltransferase, EC 2.7.7.1, 2.7.7.18
   ATP + H+ + NMN => NAD+ + Diphosphate  (cytosol)
   Genes: k141_367_71

119. Nicotinamide-nucleotide amidase, EC 3.5.1.42
   H2O + NMN => Ammonium + Nicotinate D-ribonucleotide  (cytosol)
   Genes: k141_568_2

120. NAD kinase, EC 2.7.1.23
   ATP + NAD+ => ADP + H+ + NADP+  (cytosol)
   Genes: k141_389_47

121. NAD nucleosidase, EC 3.2.2.5, 3.2.2.6, 3.5.1.-
   H2O + NAD+ => ADPribose + H+ + Nicotinamide  (cytosol)

122. Nicotinamidase, EC 3.5.1.19
   H2O + Nicotinamide => Nicotinate + Ammonium  (cytosol)
   Genes: k141_389_42

123. NAD synthase (nh3), EC 6.3.1.5, 6.3.5.1
   ATP + Deamino-NAD+ + Ammonium => AMP + H+ + NAD+ + Diphosphate  (cytosol)
   Genes: k141_421_12

124. Ribosylnicotinamide kinase, EC 2.7.1.22
   ATP + N Ribosylnicotinamide => ADP + H+ + NMN  (cytosol)

125. Tyrosine lyase, EC 4.1.99.19
   S-Adenosyl-L-methionine + NADPH + L-Tyrosine => P-Cresol + 5'-Deoxyadenosine + Dehydroglycine + H+ + L-Methionine + NADP+  (cytosol)
   Genes: k141_382_17